Valine, leucine and isoleucine degradation in Selenomonas sp. oral taxon 137
Subsystem of 712531.0 (lanl/friendlyNets), a genome-scale metabolic model of Selenomonas sp. oral taxon 137. It holds 8 reactions and 7 genes.
The model file names no subsystems; reactions are grouped by the subsystem or pathway that their identifiers have in BiGG, VMH, KEGG or MetaCyc, so a group may be only a fragment of its pathway.

- Propionyl-CoA + ATP + H2CO3 -> D-methylmalonyl-CoA + ADP + Phosphate + H+ in the cytosol. Propanoyl-CoA:carbon-dioxide ligase (ADP-forming) (EC 6.4.1.3), encoded by EFR41886.1.
- L-methylmalonyl-CoA <-> D-methylmalonyl-CoA in the cytosol. Methylmalonyl-CoA epimerase (EC 5.1.99.1), encoded by EFR41859.1.
- L-Isoleucine + 2-Oxoglutarate <-> 3MOP + L-Glutamate in the cytosol. L-Isoleucine:2-oxoglutarate aminotransferase (EC 2.6.1.42), encoded by EFR40862.1.
- L-Valine + 2-Oxoglutarate <-> L-Glutamate + 3-Methyl-2-oxobutanoate in the cytosol. L-Valine:2-oxoglutarate aminotransferase (EC 2.6.1.42, 2.6.1.6), encoded by EFR40862.1.
- 2-Oxoglutarate + L-Leucine <-> 4MOP + L-Glutamate in the cytosol. L-Leucine:2-oxoglutarate aminotransferase (EC 2.6.1.42, 2.6.1.6, 2.6.1.67), encoded by EFR40862.1.
- Methacrylyl-CoA + H2O <-> (S)-3-Hydroxyisobutyryl-CoA in the cytosol. (S)-3-Hydroxyisobutyryl-CoA hydro-lyase (EC 4.2.1.17), encoded by EFR41728.1.
- 2-methyl-3-hydroxy-butyryl-CoA <-> Tiglyl-CoA + H2O in the cytosol. (2S,3S)-3-Hydroxy-2-methylbutanoyl-CoA hydro-liase (EC 4.2.1.17), encoded by EFR41728.1.
- L-methylmalonyl-CoA <-> Succinyl-CoA in the cytosol. (R)-Methylmalonyl-CoA CoA-carbonylmutase (EC 5.4.99.2), encoded by EFR41477.1 or EFR41853.1 or EFR41666.1.